# Arginine biosynthesis - Clostridium botulinum A ATCC 3502
KEGG pathway cbo00220
Organism: Clostridium botulinum A ATCC 3502 (Prokaryotes > Bacteria > Clostridia > Clostridium)
Genes are placed on KEGG's reference pathway by orthology. The organism may not use every step.
Only part of this genome's gene assignments is listed here.
Class: Metabolism > Amino acid metabolism

## Arginine biosynthesis, ornithine => arginine (module M00844, complete in this genome)
Step 1: Carbamoyl phosphate + L-Ornithine => L-Citrulline. Carbamoyl phosphate + L-Ornithine <=> Orthophosphate + L-Citrulline (R01398, EC 2.1.3.3). Catalysed by ornithine carbamoyltransferase: arcB (CBO2593).
Step 2: L-Citrulline + L-Aspartate => N-(L-Arginino)succinate. ATP + L-Citrulline + L-Aspartate <=> AMP + Diphosphate + N-(L-Arginino)succinate (R01954, EC 6.3.4.5). Catalysed by argininosuccinate synthase: argG (CBO2670).
Step 3: N-(L-Arginino)succinate => L-Arginine + Fumarate. N-(L-Arginino)succinate <=> Fumarate + L-Arginine (R01086, EC 4.3.2.1). Catalysed by argininosuccinate lyase: argH (CBO2669).

## Ornithine-ammonia cycle (module M00978, partly present)
Step 1: Ammonia => L-Glutamine. ATP + L-Glutamate + Ammonia <=> ADP + Orthophosphate + L-Glutamine (R00253, EC 6.3.1.2). Catalysed by glutamine synthetase: glnA (CBO3563).
Step 2: L-Glutamine => Carbamoyl phosphate. 2 ATP + L-Glutamine + HCO3- + H2O <=> 2 ADP + Orthophosphate + L-Glutamate + Carbamoyl phosphate (R00575, EC 6.3.5.5). Catalysed by carbamoyl-phosphate synthase large subunit: CBO2723.
Step 3: Carbamoyl phosphate => L-Citrulline. Reaction R01398 (arcB), as in step 1 of module M00844.
Step 4: L-Citrulline => N-(L-Arginino)succinate. Reaction R01954 (argG), as in step 2 of module M00844.
Step 5: N-(L-Arginino)succinate => L-Arginine. Reaction R01086 (argH), as in step 3 of module M00844.
Step 6: L-Arginine => CO2 + Ammonia. Reaction R13308.

## Further reactions
  L-Glutamate <=> Ammonia. L-Glutamate + NAD+ + H2O <=> 2-Oxoglutarate + Ammonia + NADH + H+ (R00243, EC 1.4.1.2). Catalysed by glutamate dehydrogenase: gluD (CBO1811).
  Ammonia <=> Carbamoyl phosphate. ATP + Ammonia + HCO3- <=> ADP + Carbamoyl phosphate + H2O (R00150, EC 2.7.2.2). Catalysed by carbamate kinase: arcC (CBO2594).
  L-Arginine <=> L-Citrulline. L-Arginine + H2O <=> L-Citrulline + Ammonia (R00552, EC 3.5.3.6). Catalysed by arginine deiminase: arcA1 (CBO0065), arcA2 (CBO1587).
  L-Glutamine => Ammonia. L-Glutamine + H2O <=> L-Glutamate + Ammonia (R00256, EC 3.5.1.2, 6.3.5.5). Catalysed by glutaminase: glsA (CBO2808); carbamoyl-phosphate synthase large subunit: CBO2723.
  2-Oxoglutarate => L-Glutamate. L-Aspartate + 2-Oxoglutarate <=> Oxaloacetate + L-Glutamate (R00355, EC 2.6.1.1). Catalysed by aspartate aminotransferase: aspC (CBO1804), aspC (CBO2399); aspartate aminotransferase: CBO1014.

## Modules complete in this genome
  Arginine biosynthesis, ornithine => arginine (M00844)
